1196191.3 (emmamglass/PATHGENN): beta-Alanine metabolism
Organism: Listeria monocytogenes serotype 1/2a str. 10-1321
5 reactions and 7 genes.
The model file names no subsystems; reactions are grouped by the subsystem or pathway that their identifiers have in BiGG, VMH, KEGG or MetaCyc, so a group may be only a fragment of its pathway.
The model names genes by KEGG entries, such as dex:HWD60_13890. These are probably homologs, not this organism's own genes.

reaction | equation | compartment | EC | gene rule | PMID
rxn32064_c: 3-Hydroxypropionyl-CoA hydro-lyase | 3-Hydroxypropanoyl-CoA ⇌ Acrylyl-CoA + H2O | cytosol | 4.2.1.116, 4.2.1.17 | dex:HWD60_13890 | -
rxn00346_c: L-Aspartate 1-Carboxy-Lyase (Beta-Alanine-Forming) | L-Aspartate + H+ → beta-Alanine + CO2 | cytosol | 4.1.1.11, 4.1.1.15 | lmo:lmo1900 or lmn:LM5578_2562 or lmn:LM5578_0480 or lmn:LM5578_2629 | -
rxn35352_c: Pantoate:Beta-Alanine Ligase (Amp-Forming) | ATP + beta-Alanine + Pantoate → PPi + AMP + 2 H+ + PAN | cytosol | 6.3.2.1 | lmo:lmo1901 | -
rxn23817_c: 3-Oxopropanoate:NAD+ oxidoreductase (decarboxylating, | NAD + CoA + 3-Oxopropanoate ⇌ NADH + CO2 + Acetyl-CoA | cytosol | 1.2.1.18, 1.2.1.27 | lmn:LM5578_0417 | -
rxn37807_c: 3-Oxopropanoate:NADP+ oxidoreductase (decarboxylating, | NADP + CoA + 3-Oxopropanoate ⇌ NADPH + CO2 + Acetyl-CoA | cytosol | 1.2.1.18 | lmn:LM5578_0417 | -